Phosphatidylethanolamine Biosynthesis PE(20:1(11Z)/15:0) (PW152284)

Organism: Bos taurus
Category: Metabolic
Propagated by homology from PW016306

Description
Phosphatidylethanolamines (PE) are a class of phospholipids that incorporate a phosphoric acid headgroup into a diacylglycerol backbone. They are the second most abundant phospholipid in eukaryotic cell membranes, and contrary to phosphatidylcholine, it is concentrated with phosphatidylserine in the cell membrane's inner leaflet. In Homo sapiens, there exist two phosphatidylethanolamine biosynthesis pathways. In the visualization, all enzymes that are dark green in colour are membrane-localized. The first pathway synthesizes phosphatidylethanolamine from ethanolamine via the Kennedy pathway. First, the cytosol-localized enzyme choline/ethanolamine kinase catalyzes the conversion of choline into phosphocholine. Second, choline-phosphate cytidylyltransferase, localized to the endoplasmic reticulum membrane, catalyzes the conversion of phosphocholine to CDP-choline. Last, choline/ethanolaminephosphotransferase catalyzes phosphatidylcholine biosynthesis from CDP-choline. It requires either magnesium or manganese ions as cofactors. Phosphatidylethanolamine is also synthesized from phosphatidylserine at the mitochondrial inner membrane by phosphatidylserine decarboxylase. Phosphatidylserine, itself, is synthesized using a base-exchange reaction with phosphatidylcholine. This reaction is catalyzed by phosphatidylserine synthase which is located in the endoplasmic reticulum membrane.

Proteins
Ethanolamine-phosphate cytidylyltransferase (PCYT2, Q5EA75)

Metabolites
Adenosine diphosphate; Adenosine triphosphate; Carbon dioxide; CDP-ethanolamine; Choline; Cytidine monophosphate; Cytidine triphosphate; DG(20:1(11Z)/15:0/0:0); Ethanolamine; Hydrogen Ion; L-Serine; O-Phosphoethanolamine; PC(20:1(11Z)/15:0); PE(20:1(11Z)/15:0); Phosphatidylcholine; PS(20:1(11Z)/15:0); Pyrophosphate

Reactions among these elements
1. Ethanolamine + Adenosine triphosphate => O-Phosphoethanolamine + Adenosine diphosphate + Hydrogen Ion; catalyst: Choline/ethanolamine kinase
2. Cytidine triphosphate + O-Phosphoethanolamine => Pyrophosphate + CDP-ethanolamine; catalyst: Ethanolamine-phosphate cytidylyltransferase (PCYT2)
3. CDP-ethanolamine + DG(20:1(11Z)/15:0/0:0) => Cytidine monophosphate + PE(20:1(11Z)/15:0); catalyst: Choline/ethanolaminephosphotransferase
4. PC(20:1(11Z)/15:0) + L-Serine => Choline + PS(20:1(11Z)/15:0); catalyst: Phosphatidylserine synthase
5. PS(20:1(11Z)/15:0) => PE(20:1(11Z)/15:0) + Carbon dioxide; catalyst: Phosphatidylserine decarboxylase